Sphingomonas_phyllosphaerae_5_2_SEED_model (roschlec/phdproject): Glycerophospholipid metabolism
Organism: Sphingomonas phyllosphaerae
9 reactions and 8 genes.
The model file names no subsystems; reactions are grouped by the subsystem or pathway that their identifiers have in BiGG, VMH, KEGG or MetaCyc, so a group may be only a fragment of its pathway.

1. sn-Glycero-3-phosphocholine glycerophosphohydrolase, EC 3.1.4.2, 3.1.4.46
   H2O + Glycerophosphocholine => H+ + Glycerol-3-phosphate + Choline  (cytosol_0)
   Genes: fig|6666666.260994.peg.674

2. sn-Glycerol-3-phosphate:NADP+ 2-oxidoreductase, EC 1.1.1.94
   NADP + Glycerol-3-phosphate <=> NADPH + H+ + Glycerone-phosphate  (cytosol_0)
   Genes: fig|6666666.260994.peg.3461 or fig|6666666.260994.peg.3461

3. sn-Glycerol-3-phosphate:NAD+ 2-oxidoreductase, EC 1.1.1.8, 1.1.1.94
   NAD + Glycerol-3-phosphate <=> NADH + H+ + Glycerone-phosphate  (cytosol_0)
   Genes: fig|6666666.260994.peg.3461 or fig|6666666.260994.peg.3461

4. sn-Glycerol-3-phosphate:(acceptor) 2-oxidoreductase, EC 1.1.5.3, 1.1.99.5
   FAD + H+ + Glycerol-3-phosphate <=> Glycerone-phosphate + FADH2  (cytosol_0)
   Genes: fig|6666666.260994.peg.1790

5. Phosphatidylcholine:sterol O-acyltransferase, EC 2.3.1.43
   Sterol + Lecithin <=> 2-Lysolecithin + Steryl ester  (cytosol_0)
   Genes: fig|6666666.260994.peg.521 or fig|6666666.260994.peg.2838

6. CTP:ethanolamine-phosphate cytidylyltransferase, EC 2.7.7.14
   CTP + Phosphoethanolamine <=> PPi + CDPethanolamine  (cytosol_0)
   Genes: fig|6666666.260994.peg.1534

7. sn-Glycero-3-phosphoethanolamine glycerophosphohydrolase, EC 3.1.4.2, 3.1.4.46
   H2O + Glycerophosphoethanolamine => H+ + Glycerol-3-phosphate + Aminoethanol  (cytosol_0)
   Genes: fig|6666666.260994.peg.674

8. ethanolamine ammonia lyase acetaldehyde forming, EC 4.3.1.7
   Aminoethanol => NH3 + Acetaldehyde  (cytosol_0)
   Genes: fig|6666666.260994.peg.3097

9. Geranylgeranyl diphosphate sn 3 O geranylgeranylglycerol 1 phosphate geranylgeranyltransferase, EC 2.5.1.42
   Geranylgeranyl diphosphate + sn-3-O-(Geranylgeranyl)glycerol 1-phosphate <=> PPi + H+ + 2,3-Bis-O-(geranylgeranyl)glycerol 1-phosphate  (cytosol_0)
   Genes: fig|6666666.260994.peg.2102

Genes: fig|6666666.260994.peg.3097, fig|6666666.260994.peg.3461, fig|6666666.260994.peg.674, fig|6666666.260994.peg.521, fig|6666666.260994.peg.2838, fig|6666666.260994.peg.1534, fig|6666666.260994.peg.1790, fig|6666666.260994.peg.2102